A KEGG organism pathway
Organism: Stenotrophomonas sp. WZN-1 (Prokaryotes > Bacteria > other Gammaproteobacteria > Stenotrophomonas) (part 1 of 2)
Derived from the reference map by orthology, which does not show that the pathway is active here.

Reaction sequence 1:
1. beta-D-Glucose 6-phosphate <=> D-Glucono-1,5-lactone 6-phosphate. beta-D-Glucose 6-phosphate + NADP+ <=> D-Glucono-1,5-lactone 6-phosphate + NADPH + H+ (R02736, EC 1.1.1.363, 1.1.1.49). Catalysed by glucose-6-phosphate 1-dehydrogenase: zwf (CCR98_08380). Alternatively: beta-D-Glucose 6-phosphate + NAD+ <=> D-Glucono-1,5-lactone 6-phosphate + NADH + H+ (R10907, EC 1.1.1.363). Catalysed by glucose-6-phosphate 1-dehydrogenase: zwf.
2. D-Glucono-1,5-lactone 6-phosphate <=> 6-Phospho-D-gluconate. D-Glucono-1,5-lactone 6-phosphate + H2O <=> 6-Phospho-D-gluconate (R02035, EC 3.1.1.31). Catalysed by 6-phosphogluconolactonase: pgl (CCR98_08370).
3. 6-Phospho-D-gluconate <=> D-Ribulose 5-phosphate. 6-Phospho-D-gluconate + NADP+ <=> D-Ribulose 5-phosphate + CO2 + NADPH + H+ (R01528, EC 1.1.1.44). Catalysed by 6-phosphogluconate dehydrogenase: gnd (CCR98_17860). Alternatively: 6-Phospho-D-gluconate + NAD+ <=> D-Ribulose 5-phosphate + CO2 + NADH + H+ (R10221, EC 1.1.1.343). Catalysed by 6-phosphogluconate dehydrogenase: gnd.
4. D-Ribulose 5-phosphate <=> D-Xylulose 5-phosphate (R01529, EC 5.1.3.1). Catalysed by ribulose-phosphate 3-epimerase: CCR98_19175.
5. From the product of step 3: D-Ribulose 5-phosphate <=> D-Ribose 5-phosphate. D-Ribose 5-phosphate <=> D-Ribulose 5-phosphate (R01056, EC 5.3.1.6). Catalysed by ribose 5-phosphate isomerase A: CCR98_17060.
6. D-Ribose 5-phosphate + D-Xylulose 5-phosphate <=> Sedoheptulose 7-phosphate + D-Glyceraldehyde 3-phosphate. Sedoheptulose 7-phosphate + D-Glyceraldehyde 3-phosphate <=> D-Ribose 5-phosphate + D-Xylulose 5-phosphate (R01641, EC 2.2.1.1). Catalysed by transketolase: tkt (CCR98_16790).
7. Sedoheptulose 7-phosphate + D-Glyceraldehyde 3-phosphate <=> D-Erythrose 4-phosphate + D-Fructose 6-phosphate (R08575, EC 2.2.1.2). Catalysed by transaldolase: CCR98_03750.
8. D-Erythrose 4-phosphate + D-Xylulose 5-phosphate <=> D-Fructose 6-phosphate + D-Glyceraldehyde 3-phosphate. D-Fructose 6-phosphate + D-Glyceraldehyde 3-phosphate <=> D-Erythrose 4-phosphate + D-Xylulose 5-phosphate (R01067, EC 2.2.1.1). Catalysed by transketolase: tkt.
9. D-Fructose 6-phosphate <=> alpha-D-Glucose 6-phosphate. alpha-D-Glucose 6-phosphate <=> D-Fructose 6-phosphate (R13199, EC 5.3.1.9). Catalysed by glucose-6-phosphate isomerase: CCR98_08330.
10. alpha-D-Glucose 6-phosphate <=> beta-D-Glucose 6-phosphate (R02739, EC 5.1.3.15, 5.3.1.9). Catalysed by glucose-6-phosphate 1-epimerase: CCR98_20755; glucose-6-phosphate isomerase: CCR98_08330.

Reaction sequence 2:
1. Oxaloacetate + Propanoyl-CoA <=> 2-Methylcitrate. 2-Methylcitrate + CoA <=> Propanoyl-CoA + Oxaloacetate + H2O (R00931, EC 2.3.3.5). Catalysed by 2-methylcitrate synthase: CCR98_15755.
2. 2-Methylcitrate <=> 2-Methyl-trans-aconitate. 2-Methylcitrate <=> 2-Methyl-trans-aconitate + H2O (R11263, EC 4.2.1.117). Catalysed by 2-methylcitrate dehydratase (2-methyl-trans-aconitate forming): acnD (CCR98_15750).
3. 2-Methyl-trans-aconitate <=> (Z)-But-2-ene-1,2,3-tricarboxylate (R11264, EC 5.3.3.-). Catalysed by 2-methylaconitate isomerase: prpF (CCR98_15735).
* Alternative to steps 2-3: 2-Methylcitrate <=> (Z)-But-2-ene-1,2,3-tricarboxylate. 2-Methylcitrate <=> (Z)-But-2-ene-1,2,3-tricarboxylate + H2O (R04424, EC 4.2.1.79). Catalysed by 2-methylcitrate dehydratase: CCR98_15730.
4. (Z)-But-2-ene-1,2,3-tricarboxylate <=> (2S,3R)-3-Hydroxybutane-1,2,3-tricarboxylate. (2S,3R)-3-Hydroxybutane-1,2,3-tricarboxylate <=> (Z)-But-2-ene-1,2,3-tricarboxylate + H2O (R04425, EC 4.2.1.99). Catalysed by aconitate hydratase 2 / 2-methylisocitrate dehydratase: acnB (CCR98_09850); aconitate hydratase A / 2-methylisocitrate dehydratase: acnA (CCR98_09835).
5. (2S,3R)-3-Hydroxybutane-1,2,3-tricarboxylate <=> Succinate. (2S,3R)-3-Hydroxybutane-1,2,3-tricarboxylate <=> Pyruvate + Succinate (R00409, EC 4.1.3.30). Catalysed by isocitrate/methylisocitrate lyase: CCR98_01010; methylisocitrate lyase: CCR98_15760.
6. Succinate <=> Fumarate. Quinone + Succinate <=> Hydroquinone + Fumarate (R02164, EC 1.3.5.1). Catalysed by succinate dehydrogenase flavoprotein subunit: CCR98_08410; succinate dehydrogenase iron-sulfur subunit: CCR98_08415; succinate dehydrogenase cytochrome b subunit: sdhC (CCR98_08400); succinate dehydrogenase membrane anchor subunit: sdhD (CCR98_08405).
7. Fumarate <=> (S)-Malate. (S)-Malate <=> Fumarate + H2O (R01082, EC 4.2.1.2). Catalysed by fumarate hydratase, class I: CCR98_13795; fumarate hydratase, class II: aspA (CCR98_13650).
8. (S)-Malate <=> Oxaloacetate. (S)-Malate + NAD+ <=> Oxaloacetate + NADH + H+ (R00342, EC 1.1.1.37). Catalysed by malate dehydrogenase: CCR98_04270. Alternatively: (S)-Malate + Quinone <=> Oxaloacetate + Hydroquinone (R00361, EC 1.1.5.4). Catalysed by malate dehydrogenase (quinone): mqo (CCR98_05760).

Reaction sequence 3:
1. beta-D-Glucose 6-phosphate <=> D-Glucono-1,5-lactone 6-phosphate. Reaction R02736 (zwf), as in step 1 of reaction sequence 1.
2. D-Glucono-1,5-lactone 6-phosphate <=> 6-Phospho-D-gluconate. Reaction R02035 (pgl), as in step 2 of reaction sequence 1.
3. 6-Phospho-D-gluconate <=> 2-Dehydro-3-deoxy-6-phospho-D-gluconate. 6-Phospho-D-gluconate <=> 2-Dehydro-3-deoxy-6-phospho-D-gluconate + H2O (R02036, EC 4.2.1.12). Catalysed by phosphogluconate dehydratase: CCR98_08365.
4. 2-Dehydro-3-deoxy-6-phospho-D-gluconate <=> D-Glyceraldehyde 3-phosphate + Pyruvate (R05605, EC 4.1.2.14). Catalysed by 2-dehydro-3-deoxyphosphogluconate aldolase / (4S)-4-hydroxy-2-oxoglutarate aldolase: CCR98_00130, CCR98_08360.

Reaction sequence 4 (genes listed for only part of it):
1. CO2 + D-Ribulose 1,5-bisphosphate <=> 3-Phospho-D-glycerate. Reaction R00024. No gene is listed for this step.
2. 3-Phospho-D-glycerate <=> 3-Phospho-D-glyceroyl phosphate. ATP + 3-Phospho-D-glycerate <=> ADP + 3-Phospho-D-glyceroyl phosphate (R01512, EC 2.7.2.3). Catalysed by phosphoglycerate kinase: pgk (CCR98_16725).
3. 3-Phospho-D-glyceroyl phosphate <=> D-Glyceraldehyde 3-phosphate. D-Glyceraldehyde 3-phosphate + Orthophosphate + NAD+ <=> 3-Phospho-D-glyceroyl phosphate + NADH + H+ (R01061, EC 1.2.1.12). Catalysed by glyceraldehyde 3-phosphate dehydrogenase (phosphorylating): gap (CCR98_16740).
4. D-Glyceraldehyde 3-phosphate <=> Glycerone phosphate (R01015, EC 5.3.1.1). Catalysed by triosephosphate isomerase (TIM): CCR98_14730.
5. D-Glyceraldehyde 3-phosphate + Glycerone phosphate <=> D-Fructose 1,6-bisphosphate. D-Fructose 1,6-bisphosphate <=> Glycerone phosphate + D-Glyceraldehyde 3-phosphate (R01068, EC 4.1.2.13). Catalysed by fructose-bisphosphate aldolase, class I: CCR98_16710.
6. D-Fructose 1,6-bisphosphate <=> D-Fructose 6-phosphate. D-Fructose 1,6-bisphosphate + H2O <=> D-Fructose 6-phosphate + Orthophosphate (R00762, EC 3.1.3.11). Catalysed by fructose-1,6-bisphosphatase I: CCR98_00085.
7. D-Fructose 6-phosphate + D-Glyceraldehyde 3-phosphate <=> D-Erythrose 4-phosphate + D-Xylulose 5-phosphate. Reaction R01067 (tkt), as in step 8 of reaction sequence 1.
8. D-Erythrose 4-phosphate + Glycerone phosphate <=> Sedoheptulose 1,7-bisphosphate. Sedoheptulose 1,7-bisphosphate <=> Glycerone phosphate + D-Erythrose 4-phosphate (R01829, EC 4.1.2.13). Catalysed by fructose-bisphosphate aldolase, class I: CCR98_16710.
9. From the product of step 7: D-Erythrose 4-phosphate + D-Fructose 6-phosphate <=> Sedoheptulose 7-phosphate + D-Glyceraldehyde 3-phosphate. Reaction R08575 (CCR98_03750), as in step 7 of reaction sequence 1.
10. From the product of step 8: Sedoheptulose 1,7-bisphosphate <=> Sedoheptulose 7-phosphate. Reaction R01845. No gene is listed for this step.
11. Sedoheptulose 7-phosphate + D-Glyceraldehyde 3-phosphate <=> D-Ribose 5-phosphate + D-Xylulose 5-phosphate. Reaction R01641 (tkt), as in step 6 of reaction sequence 1.
12. D-Ribose 5-phosphate <=> D-Ribulose 5-phosphate. Reaction R01056 (CCR98_17060), as in step 5 of reaction sequence 1.
13. From the product of step 11: D-Xylulose 5-phosphate <=> D-Ribulose 5-phosphate. Reaction R01529 (CCR98_19175), as in step 4 of reaction sequence 1.
14. D-Ribulose 5-phosphate <=> D-Ribulose 1,5-bisphosphate. Reaction R01523. No gene is listed for this step.

Reaction sequence 5 (genes listed for only part of it):
1. Acetyl-CoA <=> Pyruvate. Reaction R01196 or R10866. No gene is listed for this step.
2. Pyruvate <=> Phosphoenolpyruvate. ATP + Pyruvate + H2O <=> AMP + Phosphoenolpyruvate + Orthophosphate (R00199, EC 2.7.9.2). Catalysed by pyruvate, water dikinase: CCR98_12870.
3. Phosphoenolpyruvate <=> Oxaloacetate. Orthophosphate + Oxaloacetate <=> H2O + Phosphoenolpyruvate + CO2 (R00345, EC 4.1.1.31). Catalysed by phosphoenolpyruvate carboxylase: CCR98_03480.
4. Oxaloacetate <=> (S)-Malate. Reaction R00342 (CCR98_04270), as in step 8 of reaction sequence 2.
5. (S)-Malate <=> Fumarate. Reaction R01082 (CCR98_13795, aspA), as in step 7 of reaction sequence 2.
6. Fumarate <=> Succinate. Reaction R02164 (CCR98_08410, CCR98_08415, sdhC, sdhD), as in step 6 of reaction sequence 2.
7. Succinate <=> Succinyl-CoA. ATP + Succinate + CoA <=> ADP + Orthophosphate + Succinyl-CoA (R00405, EC 6.2.1.5). Catalysed by succinyl-CoA synthetase alpha subunit: CCR98_16465; succinyl-CoA synthetase beta subunit: CCR98_16470.
8. Succinyl-CoA <=> 2-Oxoglutarate. Reaction R01197. No gene is listed for this step.
9. 2-Oxoglutarate <=> Isocitrate. Isocitrate + NADP+ <=> 2-Oxoglutarate + CO2 + NADPH + H+ (R00267, EC 1.1.1.42). Catalysed by isocitrate dehydrogenase: CCR98_18950.
10. Isocitrate <=> cis-Aconitate. Isocitrate <=> cis-Aconitate + H2O (R01900, EC 4.2.1.3). Catalysed by aconitate hydratase 2 / 2-methylisocitrate dehydratase: acnB; aconitate hydratase A / 2-methylisocitrate dehydratase: acnA.
11. cis-Aconitate <=> Citrate. Citrate <=> cis-Aconitate + H2O (R01325, EC 4.2.1.3). Catalysed by aconitate hydratase 2 / 2-methylisocitrate dehydratase: acnB; aconitate hydratase A / 2-methylisocitrate dehydratase: acnA.
12. Citrate <=> (3S)-Citryl-CoA. Reaction R01322. No gene is listed for this step.
13. (3S)-Citryl-CoA <=> Oxaloacetate + Acetyl-CoA. Reaction R00354. No gene is listed for this step.

Reaction sequence 6 (genes listed for only part of it):
1. Nitrate <=> Nitrite. Nitrite + Acceptor + H2O <=> Nitrate + Reduced acceptor (R00798, EC 1.7.99.-). Catalysed by nitrate reductase / nitrite oxidoreductase, alpha subunit: CCR98_11890; nitrate reductase / nitrite oxidoreductase, beta subunit: narH (CCR98_11885); nitrate reductase gamma subunit: narI (CCR98_11875). Alternatively: Nitrate + Hydroquinone <=> Nitrite + Quinone + H2O (R09497, EC 1.7.5.1). Catalysed by nitrate reductase / nitrite oxidoreductase, alpha subunit: CCR98_11890; nitrate reductase / nitrite oxidoreductase, beta subunit: narH; nitrate reductase gamma subunit: narI.
2. Nitrite <=> Ammonia. Reaction R00787 or R05712. No gene is listed for this step.

Further reactions:
* Acetyl-CoA <=> Malonyl-CoA. ATP + Acetyl-CoA + HCO3- <=> ADP + Orthophosphate + Malonyl-CoA (R00742, EC 6.4.1.2). Catalysed by acetyl-CoA carboxylase, biotin carboxylase subunit: accC (CCR98_18790); acetyl-CoA carboxylase carboxyl transferase subunit alpha: CCR98_06650; acetyl-CoA carboxylase carboxyl transferase subunit beta: CCR98_14760; acetyl-CoA carboxylase biotin carboxyl carrier protein: accB (CCR98_18785).
* 3-Hydroxypropionyl-CoA <=> Propenoyl-CoA. 3-Hydroxypropionyl-CoA <=> Propenoyl-CoA + H2O (R03045, EC 4.2.1.17). Catalysed by 3-hydroxyacyl-CoA dehydrogenase / enoyl-CoA hydratase / 3-hydroxybutyryl-CoA epimerase: CCR98_15510.
* Propenoyl-CoA <=> Propanoyl-CoA. Propanoyl-CoA + NADP+ <=> Propenoyl-CoA + NADPH + H+ (R00919, EC 1.3.1.-). Catalysed by acrylyl-CoA reductase (NADPH): CCR98_13125, CCR98_15690.
* Crotonoyl-CoA <=> (S)-3-Hydroxybutanoyl-CoA. (S)-3-Hydroxybutanoyl-CoA <=> Crotonoyl-CoA + H2O (R03026, EC 4.2.1.17). Catalysed by 3-hydroxyacyl-CoA dehydrogenase / enoyl-CoA hydratase / 3-hydroxybutyryl-CoA epimerase: CCR98_15510.
* (S)-3-Hydroxybutanoyl-CoA <=> Acetoacetyl-CoA. (S)-3-Hydroxybutanoyl-CoA + NAD+ <=> Acetoacetyl-CoA + NADH + H+ (R01975, EC 1.1.1.35). Catalysed by 3-hydroxyacyl-CoA dehydrogenase / enoyl-CoA hydratase / 3-hydroxybutyryl-CoA epimerase: CCR98_15510; 3-hydroxyacyl-CoA dehydrogenase: CCR98_08980.
* Acetoacetyl-CoA <=> Acetyl-CoA. 2 Acetyl-CoA <=> CoA + Acetoacetyl-CoA (R00238, EC 2.3.1.16, 2.3.1.9). Catalysed by acetyl-CoA C-acetyltransferase: CCR98_00685, CCR98_15375; acetyl-CoA acyltransferase: CCR98_08975.
* Acetoacetyl-CoA <=> (R)-3-Hydroxybutanoyl-CoA. (R)-3-Hydroxybutanoyl-CoA + NADP+ <=> Acetoacetyl-CoA + NADPH + H+ (R01977, EC 1.1.1.36). Catalysed by acetoacetyl-CoA reductase: CCR98_14275, CCR98_17470.
* Oxaloacetate + Acetyl-CoA <=> Citrate. Citrate + CoA <=> Acetyl-CoA + H2O + Oxaloacetate (R00351, EC 2.3.3.1, 2.3.3.5). Catalysed by citrate synthase: CCR98_16900; 2-methylcitrate synthase: CCR98_15755.
* Isocitrate <=> Oxalosuccinate. Isocitrate + NADP+ <=> Oxalosuccinate + NADPH + H+ (R01899, EC 1.1.1.42). Catalysed by isocitrate dehydrogenase: CCR98_18950.
* Oxalosuccinate <=> 2-Oxoglutarate. Oxalosuccinate <=> 2-Oxoglutarate + CO2 (R00268, EC 1.1.1.42). Catalysed by isocitrate dehydrogenase: CCR98_18950.
* 2-Oxoglutarate <=> L-Glutamate. L-Glutamate + NADP+ + H2O <=> 2-Oxoglutarate + Ammonia + NADPH + H+ (R00248, EC 1.4.1.13). Catalysed by glutamate synthase (NADPH) large chain: CCR98_00305; glutamate synthase (NADPH) small chain: CCR98_00300.
* 5-Aminopentanoate <=> 5-Oxopentanoate. 5-Aminopentanoate + 2-Oxoglutarate <=> 5-Oxopentanoate + L-Glutamate (R02274, EC 2.6.1.48). Catalysed by 4-aminobutyrate aminotransferase / (S)-3-amino-2-methylpropionate transaminase / 5-aminovalerate transaminase: CCR98_06305.
* 5-Oxopentanoate <=> Glutarate. 5-Oxopentanoate + NAD+ + H2O <=> Glutarate + NADH + H+ (R02401, EC 1.2.1.20). Catalysed by succinate-semialdehyde dehydrogenase / glutarate-semialdehyde dehydrogenase: CCR98_07135.
* Glutaryl-CoA <=> Crotonoyl-CoA. Glutaryl-CoA + Electron-transferring flavoprotein <=> Crotonoyl-CoA + Reduced electron-transferring flavoprotein + CO2 (R02488, EC 1.3.8.6). Catalysed by glutaryl-CoA dehydrogenase: CCR98_00875.
* L-Lysine <=> D-Lysine (R00460, EC 5.1.1.10). Catalysed by amino-acid racemase: CCR98_14515.
* L-2-Aminoadipate 6-semialdehyde <=> L-2-Aminoadipate (R13037). Catalysed by L-aminoadipate-semialdehyde dehydrogenase: CCR98_09310.
* 2-Oxoadipate <=> (R)-2-Hydroxyglutarate. 2-Oxoadipate + Oxygen <=> (R)-2-Hydroxyglutarate + CO2 (R13011, EC 1.13.11.93). Catalysed by 2-oxoadipate dioxygenase/decarboxylase: CCR98_02015.
* Glycine <=> L-Serine. 5,10-Methylenetetrahydrofolate + Glycine + H2O <=> Tetrahydrofolate + L-Serine (R00945, EC 2.1.2.1). Catalysed by glycine hydroxymethyltransferase: glyA (CCR98_03175).
* Hydroxypyruvate <=> D-Glycerate. D-Glycerate + NAD+ <=> Hydroxypyruvate + NADH + H+ (R01388, EC 1.1.1.81). Catalysed by glyoxylate/hydroxypyruvate/2-ketogluconate reductase: CCR98_14835.
* 2-Phospho-D-glycerate <=> Phosphoenolpyruvate. 2-Phospho-D-glycerate <=> Phosphoenolpyruvate + H2O (R00658, EC 4.2.1.11). Catalysed by enolase 1/2/3: CCR98_08010.
* trans-Cinnamate <=> cis-3-(3-Carboxyethenyl)-3,5-cyclohexadiene-1,2-diol. trans-Cinnamate + Oxygen + NADH + H+ <=> cis-3-(3-Carboxyethenyl)-3,5-cyclohexadiene-1,2-diol + NAD+ (R06783, EC 1.14.12.19). Catalysed by 3-phenylpropionate/trans-cinnamate dioxygenase ferredoxin component: CCR98_05335.
* 5-Carboxy-2-pentenoyl-CoA <=> (3S)-3-Hydroxyadipyl-CoA. 5-Carboxy-2-pentenoyl-CoA + H2O <=> (3S)-3-Hydroxyadipyl-CoA (R06942, EC 4.2.1.17). Catalysed by 3-hydroxyacyl-CoA dehydrogenase / enoyl-CoA hydratase / 3-hydroxybutyryl-CoA epimerase: CCR98_15510.
* (3S)-3-Hydroxyadipyl-CoA <=> 3-Oxoadipyl-CoA. (3S)-3-Hydroxyadipyl-CoA + NAD+ <=> 3-Oxoadipyl-CoA + NADH + H+ (R06941, EC 1.1.1.35). Catalysed by 3-hydroxyacyl-CoA dehydrogenase / enoyl-CoA hydratase / 3-hydroxybutyryl-CoA epimerase: CCR98_15510.
* 3-Oxoadipyl-CoA <=> Succinyl-CoA. Succinyl-CoA + Acetyl-CoA <=> CoA + 3-Oxoadipyl-CoA (R00829, EC 2.3.1.16). Catalysed by acetyl-CoA acyltransferase: CCR98_08975.
* Acetate <=> Acetyl-CoA. ATP + Acetate + CoA <=> AMP + Diphosphate + Acetyl-CoA (R00235, EC 6.2.1.1). Catalysed by acetyl-CoA synthetase: acs (CCR98_20580).
* 10-Formyltetrahydrofolate <=> 5,10-Methenyltetrahydrofolate. 5,10-Methenyltetrahydrofolate + H2O <=> 10-Formyltetrahydrofolate + H+ (R01655, EC 3.5.4.9). Catalysed by methylenetetrahydrofolate dehydrogenase (NADP+) / methenyltetrahydrofolate cyclohydrolase: CCR98_09050.
* 5,10-Methenyltetrahydrofolate <=> 5,10-Methylenetetrahydrofolate. 5,10-Methylenetetrahydrofolate + NADP+ <=> 5,10-Methenyltetrahydrofolate + NADPH (R01220, EC 1.5.1.5). Catalysed by methylenetetrahydrofolate dehydrogenase (NADP+) / methenyltetrahydrofolate cyclohydrolase: CCR98_09050.
* 5,10-Methylenetetrahydrofolate <=> 5-Methyltetrahydrofolate. 5-Methyltetrahydrofolate + NAD+ <=> 5,10-Methylenetetrahydrofolate + NADH + H+ (R07168, EC 1.5.1.54). Catalysed by methylenetetrahydrofolate reductase (NADH): metF (CCR98_03415), CCR98_11060.
* (2R)-3-Sulfolactate <=> 3-Sulfopyruvate. (2R)-3-Sulfolactate + NAD+ <=> 3-Sulfopyruvate + NADH + H+ (R07136, EC 1.1.1.37). Catalysed by malate dehydrogenase: CCR98_04270.
* L-Aspartate <=> 4-Phospho-L-aspartate. ATP + L-Aspartate <=> ADP + 4-Phospho-L-aspartate (R00480, EC 2.7.2.4). Catalysed by bifunctional aspartokinase / homoserine dehydrogenase 1: CCR98_09410; bifunctional diaminopimelate decarboxylase / aspartate kinase: lysA (CCR98_05420).
* 4-Phospho-L-aspartate <=> L-Aspartate 4-semialdehyde. L-Aspartate 4-semialdehyde + Orthophosphate + NADP+ <=> 4-Phospho-L-aspartate + NADPH + H+ (R02291, EC 1.2.1.11). Catalysed by aspartate-semialdehyde dehydrogenase: CCR98_14830.
* 3-Oxopropanoate <=> Acetyl-CoA. 3-Oxopropanoate + CoA + NAD+ <=> Acetyl-CoA + CO2 + NADH + H+ (R00705, EC 1.2.1.18, 1.2.1.27). Catalysed by malonate-semialdehyde dehydrogenase (acetylating) / methylmalonate-semialdehyde dehydrogenase: mmsA (CCR98_01170).
* 3-Oxopropanoate <=> Acetyl-CoA. 3-Oxopropanoate + CoA + NADP+ <=> Acetyl-CoA + CO2 + NADPH + H+ (R00706, EC 1.2.1.18). Catalysed by malonate-semialdehyde dehydrogenase (acetylating) / methylmalonate-semialdehyde dehydrogenase: mmsA.
* D-Fructose 6-phosphate <=> D-Fructose 1,6-bisphosphate. ATP + D-Fructose 6-phosphate <=> ADP + D-Fructose 1,6-bisphosphate (R00756, EC 2.7.1.11). Catalysed by ATP-dependent phosphofructokinase / diphosphate-dependent phosphofructokinase: CCR98_17160.
* (S)-Malate <=> Pyruvate + CO2. (S)-Malate + NADP+ <=> Pyruvate + CO2 + NADPH + H+ (R00216, EC 1.1.1.40). Catalysed by malate dehydrogenase (oxaloacetate-decarboxylating)(NADP+): CCR98_17420.
* Sulfite <=> Hydrogen sulfide. Hydrogen sulfide + 3 NADP+ + 3 H2O <=> Sulfite + 3 NADPH + 3 H+ (R00858, EC 1.8.1.2). Catalysed by sulfite reductase (NADPH) flavoprotein alpha-component: CCR98_05275, CCR98_11835, CCR98_18705.
* 3-(Methylthio)propanoyl-CoA <=> 3-(Methylthio)acryloyl-CoA. 3-(Methylthio)propanoyl-CoA + Acceptor <=> 3-(Methylthio)acryloyl-CoA + Reduced acceptor (R11130, EC 1.3.99.41). Catalysed by 3-(methylsulfanyl)propanoyl-CoA dehydrogenase: CCR98_14395.
* Thiosulfate <=> Tetrathionate. 2 Thiosulfate + 2 Ferricytochrome c <=> Tetrathionate + 2 Ferrocytochrome c (R00029, EC 1.8.2.2). Catalysed by thiosulfate dehydrogenase: CCR98_08195.
* Glycolate <=> Glyoxylate. Glycolate + NADP+ <=> Glyoxylate + NADPH + H+ (R00465, EC 1.1.1.79). Catalysed by glyoxylate/hydroxypyruvate/2-ketogluconate reductase: CCR98_14835.
* Succinate <=> Succinyl-CoA. Succinyl-CoA + Acetate <=> Acetyl-CoA + Succinate (R10343, EC 2.8.3.18). Catalysed by succinyl-CoA:acetate CoA-transferase: CCR98_02020.
* Fumarate + Acetoacetate <=> 4-Fumarylacetoacetate. Acetoacetate + Fumarate <=> 4-Fumarylacetoacetate + H2O (R01364, EC 3.7.1.2). Catalysed by fumarylacetoacetate (FAA) hydrolase: CCR98_02735.
* (S)-Malate <=> Glyoxylate. (S)-Malate + CoA <=> Acetyl-CoA + H2O + Glyoxylate (R00472, EC 2.3.3.9). Catalysed by malate synthase: CCR98_01005.
* Pyruvate <=> Phosphoenolpyruvate. ATP + Pyruvate <=> ADP + Phosphoenolpyruvate (R00200, EC 2.7.1.40). Catalysed by pyruvate kinase: pyk (CCR98_16715).
* Pyruvate <=> Acetyl-CoA. Pyruvate + CoA + NAD+ <=> Acetyl-CoA + CO2 + NADH + H+ (R00209, EC 1.2.1.104). Catalysed by pyruvate dehydrogenase E1 component: aceE (CCR98_02085), aceE (CCR98_08160); dihydrolipoyl dehydrogenase: lpdA (CCR98_13680), lpdA (CCR98_18265); pyruvate dehydrogenase E2 component (dihydrolipoyllysine-residue acetyltransferase): aceF (CCR98_18270).

Name of this pathway: Microbial metabolism in diverse environments - Stenotrophomonas sp. WZN-1
KEGG pathway sten01120
Class: Pathway map
